Pathway: Carbon metabolism - Methylomonas montana
KEGG pathway mmot01200
Organism: Methylomonas montana (Prokaryotes > Bacteria > other Gammaproteobacteria > Methylomonas)
The steps and any description are KEGG's general ones. This genome's genes are matched to them by orthology.
Class: Pathway map

Carbon metabolism is the most basic aspect of life. This map presents an overall view of central carbon metabolism, where the number of carbons is shown for each compound denoted by a circle, excluding a cofactor (CoA, CoM, THF, or THMPT) that is replaced by an asterisk. The map contains carbon utilization pathways of glycolysis (map00010), pentose phosphate pathway (map00030), and citrate cycle (map00020), and six known carbon fixation pathways (map00710 and map00720) as well as some pathways of methane metabolism (map00680). The six carbon fixation pathways are: (1) reductive pentose phosphate cycle (Calvin cycle) in plants and cyanobacteria that perform oxygenic photosynthesis, (2) reductive citrate cycle in photosynthetic green sulfur bacteria and some chemolithoautotrophs, (3) 3-hydroxypropionate bi-cycle in photosynthetic green nonsulfur bacteria, two variants of 4-hydroxybutyrate pathways in Crenarchaeota called (4) hydroxypropionate-hydroxybutyrate cycle and (5) dicarboxylate-hydroxybutyrate cycle, and (6) reductive acetyl-CoA pathway in methanogenic bacteria.

[Pentose phosphate pathway (Pentose phosphate cycle) (module M00004, complete in this genome)]
Step 1: beta-D-Glucose 6-phosphate => D-Glucono-1,5-lactone 6-phosphate. beta-D-Glucose 6-phosphate + NADP+ <=> D-Glucono-1,5-lactone 6-phosphate + NADPH + H+ (R02736, EC 1.1.1.363, 1.1.1.49). Catalysed by glucose-6-phosphate 1-dehydrogenase: zwf (QZJ86_05895), zwf (QZJ86_17600). Alternatively: beta-D-Glucose 6-phosphate + NAD+ <=> D-Glucono-1,5-lactone 6-phosphate + NADH + H+ (R10907, EC 1.1.1.363). Catalysed by glucose-6-phosphate 1-dehydrogenase: zwf.
Step 2: D-Glucono-1,5-lactone 6-phosphate => 6-Phospho-D-gluconate. D-Glucono-1,5-lactone 6-phosphate + H2O <=> 6-Phospho-D-gluconate (R02035, EC 3.1.1.31). Catalysed by 6-phosphogluconolactonase: pgl (QZJ86_05890).
Step 3: 6-Phospho-D-gluconate => D-Ribulose 5-phosphate. 6-Phospho-D-gluconate + NADP+ <=> D-Ribulose 5-phosphate + CO2 + NADPH + H+ (R01528, EC 1.1.1.44). Catalysed by 6-phosphogluconate dehydrogenase: gnd (QZJ86_05875). Alternatively: 6-Phospho-D-gluconate + NAD+ <=> D-Ribulose 5-phosphate + CO2 + NADH + H+ (R10221, EC 1.1.1.343). Catalysed by 6-phosphogluconate dehydrogenase: gnd.
Step 4: D-Ribulose 5-phosphate <=> D-Xylulose 5-phosphate (R01529, EC 5.1.3.1). Catalysed by ribulose-phosphate 3-epimerase: rpe (QZJ86_05815).
Step 5: From the product of step 3: D-Ribulose 5-phosphate <=> D-Ribose 5-phosphate. D-Ribose 5-phosphate <=> D-Ribulose 5-phosphate (R01056, EC 5.3.1.6). Catalysed by ribose 5-phosphate isomerase A: rpiA (QZJ86_10205), rpiA (QZJ86_16630).
Step 6: D-Ribose 5-phosphate + D-Xylulose 5-phosphate <=> Sedoheptulose 7-phosphate + D-Glyceraldehyde 3-phosphate. Sedoheptulose 7-phosphate + D-Glyceraldehyde 3-phosphate <=> D-Ribose 5-phosphate + D-Xylulose 5-phosphate (R01641, EC 2.2.1.1). Catalysed by transketolase: tkt (QZJ86_02700), tkt (QZJ86_02965).
Step 7: Sedoheptulose 7-phosphate + D-Glyceraldehyde 3-phosphate <=> D-Erythrose 4-phosphate + D-Fructose 6-phosphate (R08575, EC 2.2.1.2). Catalysed by transaldolase: QZJ86_02710.
Step 8: D-Erythrose 4-phosphate + D-Xylulose 5-phosphate <=> D-Fructose 6-phosphate + D-Glyceraldehyde 3-phosphate. D-Fructose 6-phosphate + D-Glyceraldehyde 3-phosphate <=> D-Erythrose 4-phosphate + D-Xylulose 5-phosphate (R01067, EC 2.2.1.1). Catalysed by transketolase: tkt.
Step 9: D-Fructose 6-phosphate <=> alpha-D-Glucose 6-phosphate. alpha-D-Glucose 6-phosphate <=> D-Fructose 6-phosphate (R13199, EC 5.3.1.9). Catalysed by glucose-6-phosphate isomerase: pgi (QZJ86_18800).
Step 10: alpha-D-Glucose 6-phosphate <=> beta-D-Glucose 6-phosphate (R02739, EC 5.3.1.9). Catalysed by glucose-6-phosphate isomerase: pgi.

[Citrate cycle (TCA cycle, Krebs cycle) (module M00009, complete in this genome)]
Step 1: Acetyl-CoA + Oxaloacetate <=> Citrate. Citrate + CoA <=> Acetyl-CoA + H2O + Oxaloacetate (R00351, EC 2.3.3.1). Catalysed by citrate synthase: QZJ86_09900, gltA (QZJ86_18725).
Step 2: Citrate => Isocitrate. Citrate <=> cis-Aconitate + H2O (R01325, EC 4.2.1.3). Catalysed by aconitate hydratase 2 / 2-methylisocitrate dehydratase: acnB (QZJ86_13015). Then: Isocitrate <=> cis-Aconitate + H2O (R01900, EC 4.2.1.3). Catalysed by aconitate hydratase 2 / 2-methylisocitrate dehydratase: acnB. Alternatively: Citrate <=> Isocitrate (R01324, EC 4.2.1.3). Catalysed by aconitate hydratase 2 / 2-methylisocitrate dehydratase: acnB.
Step 3: Isocitrate => 2-Oxoglutarate. Isocitrate + NADP+ <=> Oxalosuccinate + NADPH + H+ (R01899, EC 1.1.1.42). Catalysed by isocitrate dehydrogenase: QZJ86_20530. Then: Oxalosuccinate <=> 2-Oxoglutarate + CO2 (R00268, EC 1.1.1.42). Catalysed by isocitrate dehydrogenase: QZJ86_20530. Alternatively: Isocitrate + NADP+ <=> 2-Oxoglutarate + CO2 + NADPH + H+ (R00267, EC 1.1.1.42). Catalysed by isocitrate dehydrogenase: QZJ86_20530. Alternatively: Isocitrate + NAD+ <=> 2-Oxoglutarate + CO2 + NADH + H+ (R00709, EC 1.1.1.41). Catalysed by isocitrate dehydrogenase (NAD+): QZJ86_13020.
Step 4: 2-Oxoglutarate + Enzyme N6-(lipoyl)lysine => [Dihydrolipoyllysine-residue succinyltransferase] S-succinyldihydrolipoyllysine. 2-Oxoglutarate + Thiamin diphosphate <=> 3-Carboxy-1-hydroxypropyl-ThPP + CO2 (R00621, EC 1.2.4.2). Catalysed by 2-oxoglutarate dehydrogenase E1 component: QZJ86_11035. Then: 3-Carboxy-1-hydroxypropyl-ThPP + Enzyme N6-(lipoyl)lysine <=> [Dihydrolipoyllysine-residue succinyltransferase] S-succinyldihydrolipoyllysine + Thiamin diphosphate (R03316, EC 1.2.4.2). Catalysed by 2-oxoglutarate dehydrogenase E1 component: QZJ86_11035. Alternatively: 2-Oxoglutarate + Enzyme N6-(lipoyl)lysine <=> [Dihydrolipoyllysine-residue succinyltransferase] S-succinyldihydrolipoyllysine + CO2 (R01700, EC 1.2.4.2). Catalysed by 2-oxoglutarate dehydrogenase E1 component: QZJ86_11035.
Step 5: [Dihydrolipoyllysine-residue succinyltransferase] S-succinyldihydrolipoyllysine => Succinyl-CoA + Enzyme N6-(dihydrolipoyl)lysine. Succinyl-CoA + Enzyme N6-(dihydrolipoyl)lysine <=> CoA + [Dihydrolipoyllysine-residue succinyltransferase] S-succinyldihydrolipoyllysine (R02570, EC 2.3.1.61). Catalysed by 2-oxoglutarate dehydrogenase E2 component (dihydrolipoamide succinyltransferase): odhB (QZJ86_11040).
Step 6: Enzyme N6-(dihydrolipoyl)lysine => Enzyme N6-(lipoyl)lysine. Enzyme N6-(dihydrolipoyl)lysine + NAD+ <=> Enzyme N6-(lipoyl)lysine + NADH + H+ (R07618, EC 1.8.1.4). Catalysed by dihydrolipoyl dehydrogenase: lpdA (QZJ86_01190).
Step 7: Succinyl-CoA <=> Succinate. ATP + Succinate + CoA <=> ADP + Orthophosphate + Succinyl-CoA (R00405, EC 6.2.1.5). Catalysed by succinyl-CoA synthetase alpha subunit: sucD (QZJ86_17280); succinyl-CoA synthetase beta subunit: sucC (QZJ86_17275).
Step 8: Succinate <=> Fumarate. Quinone + Succinate <=> Hydroquinone + Fumarate (R02164, EC 1.3.5.1). Catalysed by succinate dehydrogenase flavoprotein subunit: sdhA (QZJ86_09920); succinate dehydrogenase iron-sulfur subunit: QZJ86_09925; succinate dehydrogenase cytochrome b subunit: sdhC (QZJ86_09910); succinate dehydrogenase membrane anchor subunit: sdhD (QZJ86_09915).
Step 9: Fumarate <=> (S)-Malate. (S)-Malate <=> Fumarate + H2O (R01082, EC 4.2.1.2). Catalysed by fumarate hydratase, class I: QZJ86_20905.
Step 10: (S)-Malate <=> Oxaloacetate. (S)-Malate + NAD+ <=> Oxaloacetate + NADH + H+ (R00342, EC 1.1.1.37). Catalysed by malate dehydrogenase: QZJ86_11925.

[Glycolysis, core module involving three-carbon compounds (module M00002, complete in this genome)]
Step 1: Glycerone phosphate <=> D-Glyceraldehyde 3-phosphate. D-Glyceraldehyde 3-phosphate <=> Glycerone phosphate (R01015, EC 5.3.1.1). Catalysed by triosephosphate isomerase (TIM): tpiA (QZJ86_04480).
Step 2: D-Glyceraldehyde 3-phosphate <=> 3-Phospho-D-glyceroyl phosphate. D-Glyceraldehyde 3-phosphate + Orthophosphate + NAD+ <=> 3-Phospho-D-glyceroyl phosphate + NADH + H+ (R01061, EC 1.2.1.12). Catalysed by glyceraldehyde 3-phosphate dehydrogenase (phosphorylating): gap (QZJ86_15145).
Step 3: 3-Phospho-D-glyceroyl phosphate <=> 3-Phospho-D-glycerate. ATP + 3-Phospho-D-glycerate <=> ADP + 3-Phospho-D-glyceroyl phosphate (R01512, EC 2.7.2.3). Catalysed by phosphoglycerate kinase: QZJ86_04030.
Step 4: 3-Phospho-D-glycerate <=> 2-Phospho-D-glycerate. 2-Phospho-D-glycerate <=> 3-Phospho-D-glycerate (R01518, EC 5.4.2.12). Catalysed by 2,3-bisphosphoglycerate-independent phosphoglycerate mutase: gpmI (QZJ86_18425).
Step 5: 2-Phospho-D-glycerate <=> Phosphoenolpyruvate. 2-Phospho-D-glycerate <=> Phosphoenolpyruvate + H2O (R00658, EC 4.2.1.11). Catalysed by enolase 1/2/3: eno (QZJ86_16075).
Step 6: Phosphoenolpyruvate => Pyruvate. ATP + Pyruvate <=> ADP + Phosphoenolpyruvate (R00200, EC 2.7.1.40). Catalysed by pyruvate kinase: pyk (QZJ86_15140).

[Entner-Doudoroff pathway, glucose-6P => glyceraldehyde-3P + pyruvate (module M00008, complete in this genome)]
Step 1: beta-D-Glucose 6-phosphate => D-Glucono-1,5-lactone 6-phosphate. Reaction R02736 (zwf), as in step 1 of module M00004.
Step 2: D-Glucono-1,5-lactone 6-phosphate => 6-Phospho-D-gluconate. Reaction R02035 (pgl), as in step 2 of module M00004.
Step 3: 6-Phospho-D-gluconate => 2-Dehydro-3-deoxy-6-phospho-D-gluconate. 6-Phospho-D-gluconate <=> 2-Dehydro-3-deoxy-6-phospho-D-gluconate + H2O (R02036, EC 4.2.1.12). Catalysed by phosphogluconate dehydratase: edd (QZJ86_05880).
Step 4: 2-Dehydro-3-deoxy-6-phospho-D-gluconate <=> D-Glyceraldehyde 3-phosphate + Pyruvate (R05605, EC 4.1.2.14). Catalysed by 2-dehydro-3-deoxyphosphogluconate aldolase / (4S)-4-hydroxy-2-oxoglutarate aldolase: QZJ86_05865.

[Glycine cleavage system (module M00621, complete in this genome)]
Step 1: Glycine + Lipoylprotein <=> [Protein]-S8-aminomethyldihydrolipoyllysine + CO2 (R03425, EC 1.4.4.2). Catalysed by glycine cleavage system P protein (glycine dehydrogenase): gcvP (QZJ86_16510).
Step 2: [Protein]-S8-aminomethyldihydrolipoyllysine + Tetrahydrofolate <=> Dihydrolipoylprotein + 5,10-Methylenetetrahydrofolate + Ammonia (R04125, EC 2.1.2.10). Catalysed by glycine cleavage system T protein (aminomethyltransferase): gcvT (QZJ86_16515).
Step 3: Dihydrolipoylprotein => Lipoylprotein. Dihydrolipoylprotein + NAD+ <=> Lipoylprotein + NADH + H+ (R03815, EC 1.8.1.4). Catalysed by dihydrolipoyl dehydrogenase: lpdA.
Step 4: From the substrate of step 2: Glycine + Tetrahydrofolate => Ammonia + 5,10-Methylenetetrahydrofolate. Glycine + Tetrahydrofolate + NAD+ <=> 5,10-Methylenetetrahydrofolate + Ammonia + CO2 + NADH + H+ (R01221, EC 1.4.1.27). Catalysed by glycine cleavage system P protein (glycine dehydrogenase): gcvP; dihydrolipoyl dehydrogenase: lpdA; glycine cleavage system T protein (aminomethyltransferase): gcvT; glycine cleavage system H protein: gcvH (QZJ86_18295).

[Serine biosynthesis, glycerate-3P => serine (module M00020, complete in this genome)]
Step 1: 3-Phospho-D-glycerate => 3-Phosphonooxypyruvate. 3-Phospho-D-glycerate + NAD+ <=> 3-Phosphonooxypyruvate + NADH + H+ (R01513, EC 1.1.1.95). Catalysed by D-3-phosphoglycerate dehydrogenase / 2-oxoglutarate reductase: serA (QZJ86_03870).
Step 2: 3-Phosphonooxypyruvate => O-Phospho-L-serine. O-Phospho-L-serine + 2-Oxoglutarate <=> 3-Phosphonooxypyruvate + L-Glutamate (R04173, EC 2.6.1.52). Catalysed by phosphoserine aminotransferase: serC (QZJ86_12000).
Step 3: O-Phospho-L-serine => L-Serine. O-Phospho-L-serine + H2O <=> L-Serine + Orthophosphate (R00582, EC 3.1.3.3). Catalysed by phosphoserine phosphatase: QZJ86_03875.

[Pentose phosphate pathway, archaea, fructose-6P => ribose-5P (module M00580, complete in this genome)]
Step 1: D-Fructose 6-phosphate <=> D-arabino-Hex-3-ulose 6-phosphate. D-arabino-Hex-3-ulose 6-phosphate <=> D-Fructose 6-phosphate (R05339, EC 5.3.1.27). Catalysed by 6-phospho-3-hexuloisomerase: hxlB (QZJ86_02695).
Step 2: D-arabino-Hex-3-ulose 6-phosphate <=> D-Ribulose 5-phosphate. D-Ribulose 5-phosphate + Formaldehyde <=> D-arabino-Hex-3-ulose 6-phosphate (R05338, EC 4.1.2.43). Catalysed by 3-hexulose-6-phosphate synthase: hxlA (QZJ86_02690), hxlA (QZJ86_02960).
Step 3: D-Ribulose 5-phosphate <=> D-Ribose 5-phosphate. Reaction R01056 (rpiA), as in step 5 of module M00004.

[Pyruvate oxidation, pyruvate => acetyl-CoA (module M00307, complete in this genome)]
Step 1: Pyruvate + Thiamin diphosphate => 2-(alpha-Hydroxyethyl)thiamine diphosphate. Pyruvate + Thiamin diphosphate <=> 2-(alpha-Hydroxyethyl)thiamine diphosphate + CO2 (R00014, EC 1.2.4.1). Catalysed by pyruvate dehydrogenase E1 component: aceE (QZJ86_01200).
Step 2: 2-(alpha-Hydroxyethyl)thiamine diphosphate + Enzyme N6-(lipoyl)lysine <=> [Dihydrolipoyllysine-residue acetyltransferase] S-acetyldihydrolipoyllysine + Thiamin diphosphate (R03270, EC 1.2.4.1). Catalysed by pyruvate dehydrogenase E1 component: aceE.
Step 3: [Dihydrolipoyllysine-residue acetyltransferase] S-acetyldihydrolipoyllysine => Acetyl-CoA + Enzyme N6-(dihydrolipoyl)lysine. Acetyl-CoA + Enzyme N6-(dihydrolipoyl)lysine <=> CoA + [Dihydrolipoyllysine-residue acetyltransferase] S-acetyldihydrolipoyllysine (R02569, EC 2.3.1.12). Catalysed by pyruvate dehydrogenase E2 component (dihydrolipoyllysine-residue acetyltransferase): QZJ86_01195.
  Alternative to steps 1-3: Pyruvate => Acetyl-CoA. Pyruvate + CoA + NAD+ <=> Acetyl-CoA + CO2 + NADH + H+ (R00209, EC 1.2.1.104). Catalysed by pyruvate dehydrogenase E1 component: aceE; dihydrolipoyl dehydrogenase: lpdA; pyruvate dehydrogenase E2 component (dihydrolipoyllysine-residue acetyltransferase): QZJ86_01195. Alternatively: 2 Reduced ferredoxin + Acetyl-CoA + CO2 + 2 H+ <=> 2 Oxidized ferredoxin + Pyruvate + CoA (R01196, EC 1.2.7.1). Catalysed by pyruvate-ferredoxin/flavodoxin oxidoreductase: nifJ (QZJ86_14405). Alternatively: Pyruvate + CoA + Oxidized flavodoxin <=> Acetyl-CoA + CO2 + Reduced flavodoxin (R10866, EC 1.2.8.1). Catalysed by pyruvate-ferredoxin/flavodoxin oxidoreductase: nifJ.
Step 4: Enzyme N6-(dihydrolipoyl)lysine => Enzyme N6-(lipoyl)lysine. Reaction R07618 (lpdA), as in step 6 of module M00009.

[Cysteine biosynthesis, serine => cysteine (module M00021, complete in this genome)]
Step 1: L-Serine => O-Acetyl-L-serine. L-Serine + Acetyl-CoA <=> O-Acetyl-L-serine + CoA (R00586, EC 2.3.1.30). Catalysed by serine O-acetyltransferase: cysE (QZJ86_03655), epsC (QZJ86_04750), cysE (QZJ86_15805).
Step 2: O-Acetyl-L-serine + Hydrogen sulfide => L-Cysteine. O-Acetyl-L-serine + Hydrogen sulfide <=> L-Cysteine + Acetate (R00897, EC 2.5.1.47). Catalysed by cysteine synthase: cysK (QZJ86_04660), cysK (QZJ86_04745), cysK (QZJ86_11570).

[Phosphate acetyltransferase-acetate kinase pathway, acetyl-CoA => acetate (module M00579, complete in this genome)]
Step 1: Acetyl-CoA <=> Acetyl phosphate. Acetyl-CoA + Orthophosphate <=> CoA + Acetyl phosphate (R00230, EC 2.3.1.8). Catalysed by phosphate acetyltransferase: pta (QZJ86_05335).
Step 2: Acetyl phosphate <=> Acetate. ATP + Acetate <=> ADP + Acetyl phosphate (R00315, EC 2.7.2.1). Catalysed by acetate kinase: QZJ86_05325.

[Methane oxidation, methanotroph, methane => formaldehyde (module M00174, complete in this genome)]
Step 1: Methane => Methanol. Methane + Hydroquinone + Oxygen <=> Methanol + Quinone + H2O (R09518, EC 1.14.18.3). Catalysed by methane monooxygenase subunit A: amoA (QZJ86_01655); methane/ammonia monooxygenase subunit B: amoB (QZJ86_01660); methane/ammonia monooxygenase subunit C: amoC (QZJ86_01650).
Step 2: Methanol => Formaldehyde. Methanol + 2 Ferricytochrome cL <=> Formaldehyde + 2 Ferrocytochrome cL + 2 H+ (R01146, EC 1.1.2.7). Catalysed by methanol dehydrogenase (cytochrome c) subunit 1: QZJ86_07495; methanol dehydrogenase (cytochrome c) subunit 2: QZJ86_07510.

[Reductive pentose phosphate cycle (Calvin cycle) (module M00165, partly present)]
Step 1: CO2 + D-Ribulose 1,5-bisphosphate => 3-Phospho-D-glycerate. Reaction R00024. No gene is listed for this step.
Step 2: 3-Phospho-D-glycerate <=> 3-Phospho-D-glyceroyl phosphate. Reaction R01512 (QZJ86_04030), as in step 3 of module M00002.
Step 3: 3-Phospho-D-glyceroyl phosphate <=> D-Glyceraldehyde 3-phosphate. Reaction R01061 (gap), as in step 2 of module M00002.
Step 4: D-Glyceraldehyde 3-phosphate <=> Glycerone phosphate. Reaction R01015 (tpiA), as in step 1 of module M00002.
Step 5: D-Glyceraldehyde 3-phosphate + Glycerone phosphate <=> D-Fructose 1,6-bisphosphate. D-Fructose 1,6-bisphosphate <=> Glycerone phosphate + D-Glyceraldehyde 3-phosphate (R01068, EC 4.1.2.13). Catalysed by fructose-bisphosphate aldolase, class II: fbaA (QZJ86_02715), fba (QZJ86_09615).
Step 6: D-Fructose 1,6-bisphosphate => D-Fructose 6-phosphate. D-Fructose 1,6-bisphosphate + H2O <=> D-Fructose 6-phosphate + Orthophosphate (R00762, EC 3.1.3.11). Catalysed by fructose-1,6-bisphosphatase I: QZJ86_13735.
Step 7: D-Fructose 6-phosphate + D-Glyceraldehyde 3-phosphate <=> D-Erythrose 4-phosphate + D-Xylulose 5-phosphate. Reaction R01067 (tkt), as in step 8 of module M00004.
Step 8: D-Erythrose 4-phosphate + Glycerone phosphate => Sedoheptulose 1,7-bisphosphate. Sedoheptulose 1,7-bisphosphate <=> Glycerone phosphate + D-Erythrose 4-phosphate (R01829, EC 4.1.2.13). Catalysed by fructose-bisphosphate aldolase, class II: fbaA, fba.
Step 9: From the product of step 7: D-Erythrose 4-phosphate + D-Fructose 6-phosphate <=> Sedoheptulose 7-phosphate + D-Glyceraldehyde 3-phosphate. Reaction R08575 (QZJ86_02710), as in step 7 of module M00004.
Step 10: From the product of step 8: Sedoheptulose 1,7-bisphosphate => Sedoheptulose 7-phosphate. Reaction R01845. No gene is listed for this step.
Step 11: Sedoheptulose 7-phosphate + D-Glyceraldehyde 3-phosphate <=> D-Ribose 5-phosphate + D-Xylulose 5-phosphate. Reaction R01641 (tkt), as in step 6 of module M00004.
Step 12: D-Ribose 5-phosphate <=> D-Ribulose 5-phosphate. Reaction R01056 (rpiA), as in step 5 of module M00004.
Step 13: From the product of step 11: D-Xylulose 5-phosphate <=> D-Ribulose 5-phosphate. Reaction R01529 (rpe), as in step 4 of module M00004.
Step 14: D-Ribulose 5-phosphate => D-Ribulose 1,5-bisphosphate. Reaction R01523. No gene is listed for this step.

[Glycolysis (Embden-Meyerhof pathway), glucose => pyruvate (module M00001, partly present)]
Step 1: alpha-D-Glucose => alpha-D-Glucose 6-phosphate. ATP + alpha-D-Glucose <=> ADP + alpha-D-Glucose 6-phosphate (R01786, EC 2.7.1.2). Catalysed by glucokinase: glk (QZJ86_03220). Alternatively: Polyphosphate + alpha-D-Glucose <=> Polyphosphate + alpha-D-Glucose 6-phosphate (R02189, EC 2.7.1.63). Catalysed by polyphosphate glucokinase: QZJ86_14705.
Step 2: alpha-D-Glucose 6-phosphate <=> D-Fructose 6-phosphate. Reaction R13199 (pgi), as in step 9 of module M00004.
Step 3: D-Fructose 6-phosphate => D-Fructose 1,6-bisphosphate. Reaction R00756 or R05805. No gene is listed for this step.
Step 4: D-Fructose 1,6-bisphosphate <=> Glycerone phosphate + D-Glyceraldehyde 3-phosphate. Reaction R01068 (fbaA, fba), as in step 5 of module M00165.
Step 5: Glycerone phosphate <=> D-Glyceraldehyde 3-phosphate. Reaction R01015 (tpiA), as in step 1 of module M00002.
Step 6: D-Glyceraldehyde 3-phosphate <=> 3-Phospho-D-glyceroyl phosphate. Reaction R01061 (gap), as in step 2 of module M00002.
Step 7: 3-Phospho-D-glyceroyl phosphate <=> 3-Phospho-D-glycerate. Reaction R01512 (QZJ86_04030), as in step 3 of module M00002.
Step 8: 3-Phospho-D-glycerate <=> 2-Phospho-D-glycerate. Reaction R01518 (gpmI), as in step 4 of module M00002.
Step 9: 2-Phospho-D-glycerate <=> Phosphoenolpyruvate. Reaction R00658 (eno), as in step 5 of module M00002.
Step 10: Phosphoenolpyruvate => Pyruvate. Reaction R00200 (pyk), as in step 6 of module M00002.

[Reductive citrate cycle (Arnon-Buchanan cycle) (module M00173, partly present)]
Step 1: Acetyl-CoA <=> Pyruvate. Reaction R01196 (nifJ), as in the alternative to steps 1-3 of module M00307. Alternatively: Reaction R10866 (nifJ), as in the alternative to steps 1-3 of module M00307.
Step 2: Pyruvate => Phosphoenolpyruvate. ATP + Pyruvate + H2O <=> AMP + Phosphoenolpyruvate + Orthophosphate (R00199, EC 2.7.9.2). Catalysed by pyruvate, water dikinase: ppsA (QZJ86_06815). Alternatively: ATP + Pyruvate + Orthophosphate <=> AMP + Phosphoenolpyruvate + Diphosphate (R00206, EC 2.7.9.1). Catalysed by pyruvate, orthophosphate dikinase: ppdK (QZJ86_13090).
Step 3: Phosphoenolpyruvate => Oxaloacetate. Reaction R00345. No gene is listed for this step.
  Alternative to steps 2-3: Pyruvate => Oxaloacetate. ATP + Pyruvate + HCO3- <=> ADP + Orthophosphate + Oxaloacetate (R00344, EC 6.4.1.1). Catalysed by pyruvate carboxylase subunit A: QZJ86_19025; pyruvate carboxylase subunit B: oadA (QZJ86_19020).
Step 4: Oxaloacetate <=> (S)-Malate. Reaction R00342 (QZJ86_11925), as in step 10 of module M00009.
Step 5: (S)-Malate <=> Fumarate. Reaction R01082 (QZJ86_20905), as in step 9 of module M00009.
Step 6: Fumarate <=> Succinate. Reaction R02164 (sdhA, QZJ86_09925, sdhC, sdhD), as in step 8 of module M00009.
Step 7: Succinate <=> Succinyl-CoA. Reaction R00405 (sucD, sucC), as in step 7 of module M00009.
Step 8: Succinyl-CoA <=> 2-Oxoglutarate. Reaction R01197. No gene is listed for this step.
Step 9: 2-Oxoglutarate <=> Isocitrate. Reaction R00267 (QZJ86_20530), as in step 3 of module M00009.
Step 10: Isocitrate => cis-Aconitate. Reaction R01900 (acnB), as in step 2 of module M00009.
Step 11: cis-Aconitate => Citrate. Reaction R01325 (acnB), as in step 2 of module M00009.
Step 12: Citrate => (3S)-Citryl-CoA. Reaction R01322. No gene is listed for this step.
Step 13: (3S)-Citryl-CoA => Oxaloacetate + Acetyl-CoA. Reaction R00354. No gene is listed for this step.

[Formaldehyde assimilation, serine pathway (module M00346, partly present)]
Step 1: Glycine => L-Serine. 5,10-Methylenetetrahydrofolate + Glycine + H2O <=> Tetrahydrofolate + L-Serine (R00945, EC 2.1.2.1). Catalysed by glycine hydroxymethyltransferase: glyA (QZJ86_11940).
Step 2: L-Serine => Hydroxypyruvate. L-Serine + Glyoxylate <=> Hydroxypyruvate + Glycine (R00588, EC 2.6.1.45). Catalysed by alanine-glyoxylate transaminase / serine-glyoxylate transaminase / serine-pyruvate transaminase: QZJ86_13280.
Step 3: Hydroxypyruvate => D-Glycerate. Reaction R01388. No gene is listed for this step.
Step 4: D-Glycerate => 2-Phospho-D-glycerate. D-Glycerate + ATP <=> 2-Phospho-D-glycerate + ADP (R08572, EC 2.7.1.165). Catalysed by glycerate 2-kinase: QZJ86_11935.
Step 5: 2-Phospho-D-glycerate <=> Phosphoenolpyruvate. Reaction R00658 (eno), as in step 5 of module M00002.
Step 6: Phosphoenolpyruvate => Oxaloacetate. Reaction R00345. No gene is listed for this step.
Step 7: Oxaloacetate <=> (S)-Malate. Reaction R00342 (QZJ86_11925), as in step 10 of module M00009.
Step 8: (S)-Malate => L-Malyl-CoA. ATP + (S)-Malate + CoA <=> ADP + Orthophosphate + L-Malyl-CoA (R01256, EC 6.2.1.9). Catalysed by malate-CoA ligase subunit alpha: sucD (QZJ86_13260); malate-CoA ligase subunit beta: QZJ86_13265.
Step 9: L-Malyl-CoA <=> Glyoxylate. L-Malyl-CoA <=> Acetyl-CoA + Glyoxylate (R00473, EC 4.1.3.24). Catalysed by malyl-CoA/(S)-citramalyl-CoA lyase: QZJ86_13270.
Step 10: Glyoxylate => Glycine. Reaction R00588 (QZJ86_13280), as in step 2 of module M00346.

[Further reactions]
  Acetyl-CoA => Malonyl-CoA. ATP + Acetyl-CoA + HCO3- <=> ADP + Orthophosphate + Malonyl-CoA (R00742, EC 6.4.1.2). Catalysed by acetyl-CoA carboxylase, biotin carboxylase subunit: accC (QZJ86_15090); acetyl-CoA carboxylase carboxyl transferase subunit alpha: accA (QZJ86_16105); acetyl-CoA carboxylase carboxyl transferase subunit beta: accD (QZJ86_09710); acetyl-CoA carboxylase biotin carboxyl carrier protein: accB (QZJ86_15095).
  Propanoyl-CoA <=> L-erythro-3-Methylmalyl-CoA. Propanoyl-CoA + Glyoxylate <=> L-erythro-3-Methylmalyl-CoA (R00934, EC 4.1.3.24). Catalysed by malyl-CoA/(S)-citramalyl-CoA lyase: QZJ86_13270.
  (3S)-Citramalyl-CoA <=> Acetyl-CoA + Pyruvate (R00237, EC 4.1.3.25). Catalysed by malyl-CoA/(S)-citramalyl-CoA lyase: QZJ86_13270.
  Glyoxylate + L-Glutamate => 2-Oxoglutarate + Glycine. Glycine + 2-Oxoglutarate <=> Glyoxylate + L-Glutamate (R00372, EC 2.6.1.44). Catalysed by alanine-glyoxylate transaminase / serine-glyoxylate transaminase / serine-pyruvate transaminase: QZJ86_13280.
  Glyoxylate => Glycine. L-Alanine + Glyoxylate <=> Pyruvate + Glycine (R00369, EC 2.6.1.44). Catalysed by alanine-glyoxylate transaminase / serine-glyoxylate transaminase / serine-pyruvate transaminase: QZJ86_13280.
  (S)-Malate <=> Pyruvate. (S)-Malate + NAD+ <=> Pyruvate + CO2 + NADH + H+ (R00214, EC 1.1.1.38). Catalysed by malate dehydrogenase (oxaloacetate-decarboxylating): QZJ86_14645.
  CO2 <=> Formylmethanofuran. Formylmethanofuran + 2 Oxidized ferredoxin + H2O <=> Methanofuran + 2 Reduced ferredoxin + CO2 + 2 H+ (R03015, EC 1.2.7.12). Catalysed by formylmethanofuran dehydrogenase subunit A: QZJ86_03535; formylmethanofuran dehydrogenase subunit B: QZJ86_03540; formylmethanofuran dehydrogenase subunit C: QZJ86_03525.
  Formylmethanofuran => 5-Formyl-5,6,7,8-tetrahydromethanopterin. Formylmethanofuran + 5,6,7,8-Tetrahydromethanopterin <=> Methanofuran + 5-Formyl-5,6,7,8-tetrahydromethanopterin (R03390, EC 2.3.1.101). Catalysed by formylmethanofuran--tetrahydromethanopterin N-formyltransferase: fhcD (QZJ86_03530).
  5-Formyl-5,6,7,8-tetrahydromethanopterin <=> 5,10-Methenyltetrahydromethanopterin. 5,10-Methenyltetrahydromethanopterin + H2O <=> 5-Formyl-5,6,7,8-tetrahydromethanopterin + H+ (R03464, EC 3.5.4.27). Catalysed by methenyltetrahydromethanopterin cyclohydrolase: mch (QZJ86_13655).
  Acetate => Acetyl-CoA. ATP + Acetate + CoA <=> AMP + Diphosphate + Acetyl-CoA (R00235, EC 6.2.1.1). Catalysed by acetyl-CoA synthetase: acs (QZJ86_13810).
  Formate + Tetrahydrofolate => 10-Formyltetrahydrofolate. Tetrahydrofolate + Formate + ATP <=> ADP + Orthophosphate + 10-Formyltetrahydrofolate (R00943, EC 6.3.4.3). Catalysed by formate--tetrahydrofolate ligase: QZJ86_10200.
  10-Formyltetrahydrofolate => 5,10-Methenyltetrahydrofolate. 5,10-Methenyltetrahydrofolate + H2O <=> 10-Formyltetrahydrofolate + H+ (R01655, EC 3.5.4.9). Catalysed by methenyltetrahydrofolate cyclohydrolase: QZJ86_16255.
  D-Ribose 5-phosphate <=> 5-Phospho-alpha-D-ribose 1-diphosphate. ATP + D-Ribose 5-phosphate <=> AMP + 5-Phospho-alpha-D-ribose 1-diphosphate (R01049, EC 2.7.6.1). Catalysed by ribose-phosphate pyrophosphokinase: QZJ86_17175.
  (Z)-But-2-ene-1,2,3-tricarboxylate <=> (2S,3R)-3-Hydroxybutane-1,2,3-tricarboxylate. (2S,3R)-3-Hydroxybutane-1,2,3-tricarboxylate <=> (Z)-But-2-ene-1,2,3-tricarboxylate + H2O (R04425, EC 4.2.1.99). Catalysed by aconitate hydratase 2 / 2-methylisocitrate dehydratase: acnB.
  Crotonoyl-CoA => Butanoyl-CoA. Butanoyl-CoA + NAD+ <=> Crotonoyl-CoA + NADH + H+ (R01171, EC 1.3.1.44). Catalysed by enoyl-[acyl-carrier protein] reductase / trans-2-enoyl-CoA reductase (NAD+): QZJ86_15160.
  2-Oxoglutarate => Succinyl-CoA. 2-Oxoglutarate + CoA + NAD+ <=> Succinyl-CoA + CO2 + NADH + H+ (R08549, EC 1.2.1.105). Catalysed by 2-oxoglutarate dehydrogenase E1 component: QZJ86_11035; dihydrolipoyl dehydrogenase: lpdA; 2-oxoglutarate dehydrogenase E2 component (dihydrolipoamide succinyltransferase): odhB.
  alpha-D-Glucose 6-phosphate <=> beta-D-Fructose 6-phosphate (R02740, EC 5.3.1.9). Catalysed by glucose-6-phosphate isomerase: pgi.
  L-Serine => Ammonia + Pyruvate. L-Serine <=> Pyruvate + Ammonia (R00220, EC 4.3.1.17, 4.3.1.19). Catalysed by L-serine dehydratase: QZJ86_16555; threonine dehydratase: ilvA (QZJ86_10210).
  Formylmethanofuran => Formate. Formylmethanofuran + H2O <=> Formate + Methanofuran (R08060, EC 1.2.7.12). Catalysed by formylmethanofuran dehydrogenase subunit A: QZJ86_03535; formylmethanofuran dehydrogenase subunit B: QZJ86_03540; formylmethanofuran dehydrogenase subunit C: QZJ86_03525.
  Formate => CO2. Formate + NAD+ <=> H+ + CO2 + NADH (R00519, EC 1.17.1.9). Catalysed by formate dehydrogenase major subunit: fdhF (QZJ86_16030); formate dehydrogenase iron-sulfur subunit: QZJ86_16025; formate dehydrogenase subunit delta: QZJ86_16040; formate dehydrogenase subunit gamma: QZJ86_16020.
  5,10-Methylenetetrahydromethanopterin => 5,10-Methenyltetrahydromethanopterin. 5,10-Methylenetetrahydromethanopterin + NADP+ <=> 5,10-Methenyltetrahydromethanopterin + NADPH (R08059, EC 1.5.1.-). Catalysed by methylene-tetrahydromethanopterin dehydrogenase: QZJ86_15820, QZJ86_15825.
  Formaldehyde => 5,10-Methylenetetrahydromethanopterin. 5,6,7,8-Tetrahydromethanopterin + Formaldehyde <=> 5,10-Methylenetetrahydromethanopterin + H2O (R08058, EC 4.2.1.147). Catalysed by 5,6,7,8-tetrahydromethanopterin hydro-lyase: fae (QZJ86_03175), fae (QZJ86_13640).
  D-Glucono-1,5-lactone => D-Gluconic acid. D-Glucono-1,5-lactone + H2O <=> D-Gluconic acid (R01519, EC 3.1.1.17). Catalysed by gluconolactonase: QZJ86_07240.

[Modules complete in this genome]
  Serine biosynthesis, glycerate-3P => serine (M00020)
  Cysteine biosynthesis, serine => cysteine (M00021)
  Citrate cycle, first carbon oxidation, oxaloacetate => 2-oxoglutarate (M00010)
  Citrate cycle, second carbon oxidation, 2-oxoglutarate => oxaloacetate (M00011)
  Glycolysis, core module involving three-carbon compounds (M00002)
  Pentose phosphate pathway (Pentose phosphate cycle) (M00004)
  PRPP biosynthesis, ribose-5P => PRPP (M00005)
  Pentose phosphate pathway, oxidative phase, glucose-6P => ribulose-5P (M00006)
  Pentose phosphate pathway, non-oxidative phase, fructose-6P => ribose-5P (M00007)
  Entner-Doudoroff pathway, glucose-6P => glyceraldehyde-3P + pyruvate (M00008)
  Citrate cycle (TCA cycle, Krebs cycle) (M00009)
  Glycine cleavage system (M00621)
  Phosphate acetyltransferase-acetate kinase pathway, acetyl-CoA => acetate (M00579)
  Pentose phosphate pathway, archaea, fructose-6P => ribose-5P (M00580)
  Methane oxidation, methanotroph, methane => formaldehyde (M00174)
  Pyruvate oxidation, pyruvate => acetyl-CoA (M00307)
